Starch and sucrose metabolism in Lacticaseibacillus paracasei subsp. paracasei
Subsystem of Lactobacillus paracasei subsp. paracasei CNCM I-4649 (Tjmoutinho/Lactobacillus), a genome-scale metabolic model of Lacticaseibacillus paracasei subsp. paracasei. It holds 11 reactions and 20 genes.
The model file names no subsystems; reactions are grouped by the subsystem or pathway that their identifiers have in BiGG, VMH, KEGG or MetaCyc, so a group may be only a fragment of its pathway.

- ATP + Glucose-1-phosphate <-> PPi + ADPglucose in the cytosol. ATP:alpha-D-glucose-1-phosphate adenylyltransferase (EC 2.7.7.27), encoded by 1256211_._3_._peg_._105 and 1256211_._3_._peg_._2746.
- Phosphate + TRHL <-> D-Glucose + beta-D-Glucose 1-phosphate in the cytosol. alpha,alpha-Trehalose:orthophosphate beta-D-glucosyltransferase (EC 2.4.1.64), encoded by 1256211_._3_._peg_._2233 or 1256211_._3_._peg_._888 or 1256211_._3_._peg_._889 or 1256211_._3_._peg_._890.
- Phosphate + Maltose <-> D-Glucose + beta-D-Glucose 1-phosphate in the cytosol. Maltose:phosphate 1-beta-D-glucosyltransferase (EC 2.4.1.8), encoded by 1256211_._3_._peg_._2233 or 1256211_._3_._peg_._888 or 1256211_._3_._peg_._889 or 1256211_._3_._peg_._890.
- H2O + Trehalose 6-phosphate <-> D-Glucose + D-glucose-6-phosphate in the cytosol. alpha,alpha-Trehalose-6-phosphate phosphoglucohydrolase (EC 3.2.1.122, 3.2.1.93), encoded by 1256211_._3_._peg_._2017 or 1256211_._3_._peg_._2976 or 1256211_._3_._peg_._887.
- H2O + Amylotriose <-> D-Glucose + Maltose in the cytosol. Maltodextrin glucosidase (maltotriose) (EC 2.4.1.8, 3.2.1.20), encoded by 1256211_._3_._peg_._165 or 1256211_._3_._peg_._2332.
- H2O + Maltose -> 2 D-Glucose in the cytosol. maltose glucohydrolase (EC 3.2.1.20), encoded by (1256211_._3_._peg_._165 or 1256211_._3_._peg_._2332) or 1256211_._3_._peg_._1624 or 1256211_._3_._peg_._825.
- beta-D-Glucose 1-phosphate <-> beta-D-Glucose 6-phosphate in the cytosol. beta-D-Glucose 1-phosphate 1,6-phosphomutase (EC 5.4.2.6), encoded by (1256211_._3_._peg_._2232 or 1256211_._3_._peg_._2252 or 1256211_._3_._peg_._2914 or 1256211_._3_._peg_._891) or (1256211_._3_._peg_._2232 or 1256211_._3_._peg_._2252 or 1256211_._3_._peg_._2914 or 1256211_._3_._peg_._891).
- H2O + CELB -> 2 beta-D-Glucose in the cytosol. cellobiose glucohydrolase (EC 3.2.1.21), encoded by 1256211_._3_._peg_._1292.
- H+ + Glucose-1-phosphate + 1,3-Bisphospho-D-glycerate <-> 3-Phosphoglycerate + alpha-D-glucose-1,6-biphosphate in the cytosol. 3-phospho-D-glyceroyl-phosphate:alpha-D-glucose-1-phosphate 6-phosphotransferase (EC 2.7.1.106), encoded by 1256211_._3_._peg_._2825.
- H2O + maltose-6-phosphate -> D-Glucose + D-glucose-6-phosphate in the cytosol. Maltose-6'-phosphate 6-phosphoglucohydrolase (EC 3.2.1.122), encoded by 1256211_._3_._peg_._2378.
- H2O + CELB -> 2 D-Glucose in the cytosol. cellobiose glucohydrolase (EC 3.2.1.21, 3.2.1.74), encoded by 1256211_._3_._peg_._1292.

Genes: 1256211_._3_._peg_._165, 1256211_._3_._peg_._2332, 1256211_._3_._peg_._1624, 1256211_._3_._peg_._825, 1256211_._3_._peg_._105, 1256211_._3_._peg_._2746, 1256211_._3_._peg_._2233, 1256211_._3_._peg_._888, 1256211_._3_._peg_._889, 1256211_._3_._peg_._890, 1256211_._3_._peg_._1292, 1256211_._3_._peg_._2825, 1256211_._3_._peg_._2232, 1256211_._3_._peg_._2252, 1256211_._3_._peg_._2914, 1256211_._3_._peg_._891, 1256211_._3_._peg_._2017, 1256211_._3_._peg_._2976, 1256211_._3_._peg_._887, 1256211_._3_._peg_._2378